Reactions with no subsystem in [Clostridium] hylemonae DSM 15053 (part 1 of 2)
Subsystem of . (ModelSEED/MicrobiomeNotebooks), a genome-scale metabolic model of [Clostridium] hylemonae DSM 15053. It holds 280 reactions and 227 genes.

1. isohexadecanoyl-lipoteichoic acid synthesis (n=24), linked, unsubstituted, EC 2.7.8.12
   24 CDPglycerol + Diglucosyl-1,2 diisohexadecanoylglycerol <=> 24 CMP + 24 H+ + Isohexadecanoyllipoteichoic acid (n=24), linked, unsubstituted  (cytosol)
   Genes: CNBDFB_09720

2. (S,S)-Butane-2,3-diol:NAD+ oxidoreductase
   NAD + (S,S)-2,3-Butanediol <=> NADH + H+ + (S)-Acetoin  (cytosol)
   Genes: CNBDFB_06125 or CNBDFB_16790

3. [Acyl-carrier-protein] acetyltransferase
   CoA + Myristoyl-ACP <=> Myristoyl-CoA + ACP  (cytosol)
   Genes: CNBDFB_14475

4. acyl-[acyl-carrier-protein] synthetase  (n-C16:1), EC 6.2.1.20
   ATP + ACP + hexadecenoate => PPi + AMP + 2 H+ + Hexadecenoyl-ACP  (cytosol)
   Genes: CNBDFB_08050 or CNBDFB_14485

5. laurate-[acyl-carrier-protein] ligase, EC 6.2.1.20
   ATP + ddca + ACP => PPi + AMP + H+ + Dodecanoyl-ACP  (cytosol)
   Genes: CNBDFB_08050 or CNBDFB_14485

6. glycerol-3-phosphate acyltransferase (C12:0), EC 2.3.1.15
   Glycerol-3-phosphate + Dodecanoyl-ACP => ACP + 1-dodecanoyl-sn-glycerol 3-phosphate  (cytosol)
   Genes: CNBDFB_08050 or CNBDFB_14485

7. acyl-[acyl-carrier-protein] synthetase  (n-C14:1), EC 6.2.1.20
   ATP + ACP + tetradecenoate => PPi + AMP + 2 H+ + Tetradecenoyl-ACP  (cytosol)
   Genes: CNBDFB_08050 or CNBDFB_14485

8. glycerol-3-phosphate acyltransferase (C14:1), EC 2.3.1.15
   2 H+ + Glycerol-3-phosphate + Tetradecenoyl-ACP => ACP + 1-tetradec-7-enoyl-sn-glycerol 3-phosphate  (cytosol)
   Genes: CNBDFB_08050 or CNBDFB_14485

9. GramNegativeBiomass
   0.0332 DNA + 0.6256 Protein + 0.2202 mRNA + 0.00548423 CoM + 0.00548423 5-O-({[(2S)-1-{[(1S)-1-carboxylato-4-{[(1S)-1-carboxylato-4-{[(1S)-1,3-dicarboxylatopropyl]amino}-4-oxobutyl]amino}-4-oxobutyl]amino}-1-oxopropan-2-yl]oxy}phosphinato)-1-deoxy-1-(8-hydroxy-2,4-dioxo-2H-pyrimido[4,5-b]quinolin-3-id-10(4H)-yl)-D-ribitol + 0.00548423 Calomide + 0.00548423 HTP + 0.00548423 Tetrahydrofolate + 0.00548423 Acetyl-CoA + 0.00548423 CoA + 0.00548423 NAD + 0.00548423 NADH + 0.00548423 NADP + 0.00548423 NADPH + 0.00548423 Succinyl-CoA + 0.00548423 methanofuran b + 0.00548423 Putrescine + 0.00548423 Spermidine + 0.00548423 ACP + 0.0106068 2,3-bis-O-geranylgeranyl-sn-glycero-1-phosphoethanolamine + 0.0106068 (2S)-2,3-bis{[(3R,7R,11R)-3,7,11,15-tetramethylhexadecyl]oxy}propyl (1S,2R,3S,4S,5R,6R)-2,3,4,6-tetrahydroxy-5-(phosphonatooxy)cyclohexyl phosphate + 0.0106068 2,3-O-diphytanyl-sn-glycero-1-phospho-myo-inositol + 0.0106068 2,3-O-phytanyl-sn-glycero-1-phosphoethanolamine + 0.0106068 (2S,8S,12E,16E,20E)-2-azaniumyl-13,17,21,25-tetramethyl-5-oxido-8-{[(2E,6E,10E)-3,7,11,15-tetramethylhexadeca-2,6,10,14-tetraen-1-yl]oxy}-4,6,10-trioxa-5-phosphahexacosa-12,16,20,24-tetraen-1-oate 5-oxide + 0.0106068 (2S,8S,13R,17R,21R)-2-azaniumyl-13,17,21,25-tetramethyl-5-oxido-8-{[(3R,7R,11R)-3,7,11,15-tetramethylhexadecyl]oxy}-4,6,10-trioxa-5-phosphahexacosan-1-oate 5-oxide + 0.00432681 UDP-glucose + 0.00432681 UDP-galactose + 0.00432681 UDP-N-acetyl-D-galactosamine + 0.00432681 UDPglucuronate + 40 ATP + 40 H2O => 0.00548423 Dimethylbenzimidazole + 0.00548423 Cobinamide + 39.9945 ADP + 0.00548423 apo-ACP + 39.9945 Phosphate + 40 H+ + Biomass  (cytosol)

10. Lysophospholipase L1 (2-acylglycerophosphotidate, n-C14:1) (periplasm), EC 3.1.1.5
   H2O + 1-tetradec-7-enoyl-sn-glycerol 3-phosphate => 2 H+ + Glycerol-3-phosphate + tetradecenoate  (cytosol)
   Genes: CNBDFB_00490

11. isopentadecanoyl-CDPdiacylglycerol:sn-glycerol-3-phosphate 3-phosphatidyltransferase, EC 2.7.8.5
   Glycerol-3-phosphate + CDP-1,2-diisopentadecanoylglycerol <=> CMP + Diisopentadecanoylphosphatidylglycerophosphate  (cytosol)
   Genes: CNBDFB_07130

12. Lysophospholipase L2 (2-acylglycerophosphotidate, n-C12:0), EC 3.1.1.5
   H2O + 2-dodecanoyl-sn-glycerol 3-phosphate <=> 2 H+ + Glycerol-3-phosphate + ddca  (cytosol)
   Genes: CNBDFB_00490

13. Lysophospholipase L1 (2-acylglycerophosphotidate, n-C12:0) (periplasm), EC 3.1.1.5
   H2O + 1-dodecanoyl-sn-glycerol 3-phosphate <=> H+ + Glycerol-3-phosphate + ddca  (cytosol)
   Genes: CNBDFB_00490

14. Lysophospholipase L2 (2-acylglycerophosphotidate, n-C18:1), EC 3.1.1.5
   H2O + 2-octadec-11-enoyl-sn-glycerol 3-phosphate <=> 2 H+ + Glycerol-3-phosphate + octadecenoate  (cytosol)
   Genes: CNBDFB_00490

15. Lysophospholipase L1 (2-acylglycerophosphotidate, n-C18:1) (periplasm), EC 3.1.1.5
   H2O + 1-octadec-11-enoyl-sn-glycerol 3-phosphate <=> 2 H+ + Glycerol-3-phosphate + octadecenoate  (cytosol)
   Genes: CNBDFB_00490

16. anteisopentadecanoyl-CDPdiacylglycerol:sn-glycerol-3-phosphate 3-phosphatidyltransferase, EC 2.7.8.5
   Glycerol-3-phosphate + CDP-1,2-dianteisopentadecanoylglycerol <=> CMP + Dianteisopentadecanoylphosphatidylglycerophosphate  (cytosol)
   Genes: CNBDFB_07130

17. Lysophospholipase L1 (2-acylglycerophosphotidate, n-C16:0) (periplasm), EC 3.1.1.5
   H2O + 1-hexadecanoyl-sn-glycerol 3-phosphate <=> 2 H+ + Glycerol-3-phosphate + Palmitate  (cytosol)
   Genes: CNBDFB_00490

18. Phosphatidylglycerol synthase (n-C16:0), EC 2.7.8.5
   Glycerol-3-phosphate + CDP-1,2-dihexadecanoylglycerol <=> CMP + Phosphatidylglycerophosphate dihexadecanoyl  (cytosol)
   Genes: CNBDFB_07130

19. Phosphatidylglycerol synthase (n-C18:1), EC 2.7.8.5
   Glycerol-3-phosphate + CDP-1,2-dioctadec-11-enoylglycerol <=> CMP + Phosphatidylglycerophosphate dioctadec-11-enoyl  (cytosol)
   Genes: CNBDFB_07130

20. Lysophospholipase L2 (2-acylglycerophosphotidate, n-C18:0), EC 3.1.1.5
   H2O + 2-octadecanoyl-sn-glycerol 3-phosphate <=> 2 H+ + Glycerol-3-phosphate + ocdca  (cytosol)
   Genes: CNBDFB_00490

21. Lysophospholipase L1 (2-acylglycerophosphotidate, n-C18:0) (periplasm), EC 3.1.1.5
   H2O + 1-octadecanoyl-sn-glycerol 3-phosphate <=> H+ + Glycerol-3-phosphate + ocdca  (cytosol)
   Genes: CNBDFB_00490

22. isohexadecanoyl-CDPdiacylglycerol:sn-glycerol-3-phosphate 3-phosphatidyltransferase, EC 2.7.8.5
   Glycerol-3-phosphate + CDP-1,2-diisohexadecanoylglycerol <=> CMP + Diisohexadecanoylphosphatidylglycerophosphate  (cytosol)
   Genes: CNBDFB_07130

23. Lysophospholipase L2 (2-acylglycerophosphotidate, n-C16:1), EC 3.1.1.5
   H2O + 2-hexadec-9-enoyl-sn-glycerol 3-phosphate <=> 2 H+ + Glycerol-3-phosphate + hexadecenoate  (cytosol)
   Genes: CNBDFB_00490

24. Phosphatidylglycerol synthase (n-C18:0), EC 2.7.8.5
   Glycerol-3-phosphate + CDP-1,2-dioctadecanoylglycerol <=> CMP + Phosphatidylglycerophosphate dioctadecanoyl  (cytosol)
   Genes: CNBDFB_07130

25. Lysophospholipase L2 (2-acylglycerophosphotidate, n-C16:0), EC 3.1.1.5
   H2O + 2-hexadecanoyl-sn-glycerol 3-phosphate <=> 2 H+ + Glycerol-3-phosphate + Palmitate  (cytosol)
   Genes: CNBDFB_00490

26. Phosphatidylglycerol synthase (n-C14:1), EC 2.7.8.5
   Glycerol-3-phosphate + CDP-1,2-ditetradec-7-enoylglycerol <=> CMP + Phosphatidylglycerophosphate ditetradec-7-enoyl  (cytosol)
   Genes: CNBDFB_07130

27. Lysophospholipase L2 (2-acylglycerophosphotidate, n-C14:0), EC 3.1.1.5
   H2O + 2-tetradecanoyl-sn-glycerol 3-phosphate <=> 2 H+ + Glycerol-3-phosphate + Myristic acid  (cytosol)
   Genes: CNBDFB_00490

28. Glycerophosphodiester phosphodiesterase (Glycerophosphoserine), EC 3.1.4.46
   H2O + Glycerophosphoserine <=> L-Serine + H+ + Glycerol-3-phosphate  (cytosol)
   Genes: CNBDFB_02640 or CNBDFB_09185

29. isohexadecanoyl-CDPdiacylglycerol-serine O-phosphatidyltransferase, EC 2.7.8.8
   L-Serine + CDP-1,2-diisohexadecanoylglycerol => CMP + 2 H+ + Diisohexadecanoylphosphatidylserine  (cytosol)
   Genes: CNBDFB_03505

30. isohexadecanoyl-phosphatidylserine decarboxylase, EC 4.1.1.65
   2 H+ + Diisohexadecanoylphosphatidylserine => CO2 + Diisohexadecanoylphosphatidylethanolamine  (cytosol)
   Genes: CNBDFB_03510

31. isotetradecanoyl-CDPdiacylglycerol-serine O-phosphatidyltransferase, EC 2.7.8.8
   L-Serine + CDP-1,2-diisotetradecanoylglycerol => CMP + 2 H+ + Diisotetradecanoylphosphatidylserine  (cytosol)
   Genes: CNBDFB_03505

32. isotetradecanoyl-phosphatidylserine decarboxylase, EC 4.1.1.65
   2 H+ + Diisotetradecanoylphosphatidylserine => CO2 + Diisotetradecanoylphosphatidylethanolamine  (cytosol)
   Genes: CNBDFB_03510

33. Phosphatidylserine syntase (n-C14:0), EC 2.7.8.8
   L-Serine + CDP-1,2-ditetradecanoylglycerol => CMP + 2 H+ + phosphatidylserine ditetradecanoyl  (cytosol)
   Genes: CNBDFB_03505

34. Phosphatidylserine decarboxylase (n-C14:0), EC 4.1.1.65
   2 H+ + phosphatidylserine ditetradecanoyl => CO2 + phosphatidylethanolamine ditetradecanoyl  (cytosol)
   Genes: CNBDFB_03510

35. Phosphatidylserine syntase (n-C16:1), EC 2.7.8.8
   L-Serine + CDP-1,2-dihexadec-9-enoylglycerol => CMP + 2 H+ + phosphatidylserine dihexadec-9-enoyl  (cytosol)
   Genes: CNBDFB_03505

36. Phosphatidylserine decarboxylase (n-C16:1), EC 4.1.1.65
   2 H+ + phosphatidylserine dihexadec-9-enoyl => CO2 + phosphatidylethanolamine dihexadec-9enoyl  (cytosol)
   Genes: CNBDFB_03510

37. anteisopentadecanoyl-CDPdiacylglycerol-serine O-phosphatidyltransferase, EC 2.7.8.8
   L-Serine + CDP-1,2-dianteisopentadecanoylglycerol => CMP + 2 H+ + Dianteisopentadecanoylphosphatidylserine  (cytosol)
   Genes: CNBDFB_03505

38. anteisopentadecanoyl-phosphatidylserine decarboxylase, EC 4.1.1.65
   2 H+ + Dianteisopentadecanoylphosphatidylserine => CO2 + Dianteisopentadecanoylphosphatidylethanolamine  (cytosol)
   Genes: CNBDFB_03510

39. anteisoheptadecanoyl-CDPdiacylglycerol-serine O-phosphatidyltransferase, EC 2.7.8.8
   L-Serine + CDP-1,2-dianteisoheptadecanoylglycerol => CMP + 2 H+ + Dianteisoheptadecanoylphosphatidylserine  (cytosol)
   Genes: CNBDFB_03505

40. anteisoheptadecanoyl-phosphatidylserine decarboxylase, EC 4.1.1.65
   2 H+ + Dianteisoheptadecanoylphosphatidylserine => CO2 + Dianteisoheptadecanoylphosphatidylethanolamine  (cytosol)
   Genes: CNBDFB_03510

41. Phosphatidylserine syntase (n-C18:0), EC 2.7.8.8
   L-Serine + CDP-1,2-dioctadecanoylglycerol => CMP + 2 H+ + phosphatidylserine dioctadecanoyl  (cytosol)
   Genes: CNBDFB_03505

42. Phosphatidylserine decarboxylase (n-C18:0), EC 4.1.1.65
   2 H+ + phosphatidylserine dioctadecanoyl => CO2 + phosphatidylethanolamine dioctadecanoyl  (cytosol)
   Genes: CNBDFB_03510

43. Protein synthesis (B. subtilis)
   0.760143 L-Alanine + 27.7021 H2O + 35.617 ATP + 0.437749 L-Arginine + 0.356744 L-Asparagine + 0.356744 L-Aspartate + 0.135503 L-Cysteine + 0.38947 L-Glutamine + 0.38947 L-Glutamate + 0.9066 Glycine + 0.140237 L-Histidine + 0.429905 L-Isoleucine + 0.666697 L-Leucine + 0.507799 L-Lysine + 0.227461 L-Methionine + 0.274117 L-Phenylalanine + 0.327128 L-Proline + 0.319284 L-Serine + 0.375405 L-Threonine + 0.0841142 L-Tryptophan + 0.204066 L-Tyrosine + 0.626262 L-Valine => Protein + 35.617 ADP + 35.617 Phosphate + 35.617 H+  (cytosol)
   Genes: CNBDFB_07410 and CNBDFB_01160 and CNBDFB_02380 and CNBDFB_16515 and CNBDFB_02325 and CNBDFB_02350 and CNBDFB_02335 and CNBDFB_17875 and CNBDFB_10985 and CNBDFB_00775 and CNBDFB_02315 and CNBDFB_02415 and CNBDFB_01270 and CNBDFB_02285 and CNBDFB_16200 and CNBDFB_02410 and CNBDFB_11880 and CNBDFB_10090 and CNBDFB_13665 and CNBDFB_02295 and CNBDFB_02300 and CNBDFB_02370 and CNBDFB_06320 and CNBDFB_15875 and CNBDFB_03770 and CNBDFB_02310 and CNBDFB_07485 and CNBDFB_02345 and CNBDFB_00610 and CNBDFB_09645 and CNBDFB_09580 and CNBDFB_02320 and CNBDFB_08610 and CNBDFB_12850 and CNBDFB_01170 and CNBDFB_02420 and CNBDFB_10895 and CNBDFB_02365 and CNBDFB_13455 and CNBDFB_15870 and CNBDFB_02430 and CNBDFB_16220 and CNBDFB_09640 and CNBDFB_16195 and CNBDFB_17695 and CNBDFB_09340 and CNBDFB_00465 and CNBDFB_02290 and CNBDFB_14365 and (CNBDFB_10640 or CNBDFB_13685) and CNBDFB_02330 and CNBDFB_02305 and CNBDFB_08015 and CNBDFB_13675 and CNBDFB_09365 and CNBDFB_12855 and (CNBDFB_04545 or CNBDFB_13670) and CNBDFB_02360 and CNBDFB_16225 and CNBDFB_02375 and CNBDFB_02355 and CNBDFB_02280 and CNBDFB_04800 and CNBDFB_08620 and CNBDFB_02340 and CNBDFB_03735 and CNBDFB_10645 and CNBDFB_07700 and CNBDFB_06750 and CNBDFB_03775

44. Phosphatidylserine syntase (n-C12:0), EC 2.7.8.8
   L-Serine + CDP-1,2-didodecanoylglycerol => CMP + 2 H+ + phosphatidylserine didodecanoyl  (cytosol)
   Genes: CNBDFB_03505

45. Phosphatidylserine decarboxylase (n-C12:0), EC 4.1.1.65
   2 H+ + phosphatidylserine didodecanoyl => CO2 + phosphatidylethanolamine didodecanoyl  (cytosol)
   Genes: CNBDFB_03510

46. isopentadecanoyl-CDPdiacylglycerol-serine O-phosphatidyltransferase, EC 2.7.8.8
   L-Serine + CDP-1,2-diisopentadecanoylglycerol => CMP + 2 H+ + Diisopentadecanoylphosphatidylserine  (cytosol)
   Genes: CNBDFB_03505

47. isopentadecanoyl-phosphatidylserine decarboxylase, EC 4.1.1.65
   2 H+ + Diisopentadecanoylphosphatidylserine => CO2 + Diisopentadecanoylphosphatidylethanolamine  (cytosol)
   Genes: CNBDFB_03510

48. isoheptadecanoyl-CDPdiacylglycerol-serine O-phosphatidyltransferase, EC 2.7.8.8
   L-Serine + CDP-1,2-diisoheptadecanoylglycerol => CMP + 2 H+ + Diisoheptadecanoylphosphatidylserine  (cytosol)
   Genes: CNBDFB_03505

49. isoheptadecanoyl-phosphatidylserine decarboxylase, EC 4.1.1.65
   2 H+ + Diisoheptadecanoylphosphatidylserine => CO2 + Diisoheptadecanoylphosphatidylethanolamine  (cytosol)
   Genes: CNBDFB_03510

50. Phosphatidylserine syntase (n-C18:1), EC 2.7.8.8
   L-Serine + CDP-1,2-dioctadec-11-enoylglycerol => CMP + 2 H+ + phosphatidylserine dioctadec-11-enoyl  (cytosol)
   Genes: CNBDFB_03505

51. Phosphatidylserine decarboxylase (n-C18:1), EC 4.1.1.65
   2 H+ + phosphatidylserine dioctadec-11-enoyl => CO2 + phosphatidylethanolamine dioctadec-11-enoyl  (cytosol)
   Genes: CNBDFB_03510

52. Phosphatidylserine syntase (n-C14:1), EC 2.7.8.8
   L-Serine + CDP-1,2-ditetradec-7-enoylglycerol => CMP + 2 H+ + phosphatidylserine ditetradec-7-enoyl  (cytosol)
   Genes: CNBDFB_03505

53. Phosphatidylserine decarboxylase (n-C14:1), EC 4.1.1.65
   2 H+ + phosphatidylserine ditetradec-7-enoyl => CO2 + phosphatidylethanolamine ditetradec-7-enoyl  (cytosol)
   Genes: CNBDFB_03510

54. Phosphatidylserine syntase (n-C16:0), EC 2.7.8.8
   L-Serine + CDP-1,2-dihexadecanoylglycerol => CMP + 2 H+ + phosphatidylserine dihexadecanoyl  (cytosol)
   Genes: CNBDFB_03505

55. Phosphatidylserine decarboxylase (n-C16:0), EC 4.1.1.65
   2 H+ + phosphatidylserine dihexadecanoyl => CO2 + phosphatidylethanolamine dihexadecanoyl  (cytosol)
   Genes: CNBDFB_03510

56. L-Serine hydro-lyase (adding homocysteine), EC 4.2.1.22
   L-Serine + Homocysteine => Cystathionine + H2O  (cytosol)

57. anteisoheptadecanoyl-CDPdiacylglycerol:sn-glycerol-3-phosphate 3-phosphatidyltransferase, EC 2.7.8.5
   Glycerol-3-phosphate + CDP-1,2-dianteisoheptadecanoylglycerol <=> CMP + Dianteisoheptadecanoylphosphatidylglycerophosphate  (cytosol)
   Genes: CNBDFB_07130

58. Phosphatidylglycerol synthase (n-C14:0), EC 2.7.8.5
   Glycerol-3-phosphate + CDP-1,2-ditetradecanoylglycerol <=> CMP + Phosphatidylglycerophosphate ditetradecanoyl  (cytosol)
   Genes: CNBDFB_07130

59. isoheptadecanoyl-CDPdiacylglycerol:sn-glycerol-3-phosphate 3-phosphatidyltransferase, EC 2.7.8.5
   Glycerol-3-phosphate + CDP-1,2-diisoheptadecanoylglycerol <=> CMP + Diisoheptadecanoylphosphatidylglycerophosphate  (cytosol)
   Genes: CNBDFB_07130

60. glycerol-3-phosphate acyltransferase (C16:0), EC 2.3.1.15
   2 H+ + Glycerol-3-phosphate + Palmitoyl-ACP => ACP + 1-hexadecanoyl-sn-glycerol 3-phosphate  (cytosol)
   Genes: CNBDFB_08050 or CNBDFB_14485

61. Lysophospholipase L1 (2-acylglycerophosphotidate, n-C16:1) (periplasm), EC 3.1.1.5
   H2O + 1-hexadec-9-enoyl-sn-glycerol 3-phosphate <=> 2 H+ + Glycerol-3-phosphate + hexadecenoate  (cytosol)
   Genes: CNBDFB_00490

62. isotetradecanoyl-CDPdiacylglycerol:sn-glycerol-3-phosphate 3-phosphatidyltransferase, EC 2.7.8.5
   Glycerol-3-phosphate + CDP-1,2-diisotetradecanoylglycerol <=> CMP + Diisotetradecanoylphosphatidylglycerophosphate  (cytosol)
   Genes: CNBDFB_07130

63. Lysophospholipase L1 (2-acylglycerophosphotidate, n-C14:0) (periplasm), EC 3.1.1.5
   H2O + 1-tetradecanoyl-sn-glycerol 3-phosphate <=> H+ + Glycerol-3-phosphate + Myristic acid  (cytosol)
   Genes: CNBDFB_00490

64. Phosphatidylglycerol synthase (n-C12:0), EC 2.7.8.5
   Glycerol-3-phosphate + CDP-1,2-didodecanoylglycerol <=> CMP + Phosphatidylglycerophosphate didodecanoyl  (cytosol)
   Genes: CNBDFB_07130

65. Phosphatidylglycerol synthase (n-C16:1), EC 2.7.8.5
   Glycerol-3-phosphate + CDP-1,2-dihexadec-9-enoylglycerol <=> CMP + Phosphatidylglycerophosphate dihexadec-9-enoyl  (cytosol)
   Genes: CNBDFB_07130

66. Lysophospholipase L2 (2-acylglycerophosphoethanolamine, n-C14:0), EC 3.1.1.5
   H2O + 2-Acyl-sn-glycero-3-phosphoethanolamine tetradecanoyl <=> H+ + Glycerophosphoethanolamine + Myristic acid  (cytosol)
   Genes: CNBDFB_00490

67. Lysophospholipase L1 (2-acylglycerophosphoethanolamine, n-C16:1) (periplasm), EC 3.1.1.5
   H2O + 1-Acyl-sn-glycero-3-phosphoethanolamine hexadec-9-enoyl <=> H+ + Glycerophosphoethanolamine + hexadecenoate  (cytosol)
   Genes: CNBDFB_00490

68. Lysophospholipase L2 (2-acylglycerophosphoethanolamine, n-C12:0), EC 3.1.1.5
   H2O + 2-Acyl-sn-glycero-3-phosphoethanolamine dodecanoyl <=> H+ + Glycerophosphoethanolamine + ddca  (cytosol)
   Genes: CNBDFB_00490

69. Lysophospholipase L1 (2-acylglycerophosphoethanolamine, n-C18:1) (periplasm), EC 3.1.1.5
   H2O + L-2-Lysophosphatidylethanolamine <=> H+ + Glycerophosphoethanolamine + octadecenoate  (cytosol)
   Genes: CNBDFB_00490

70. Lysophospholipase L2 (2-acylglycerophosphoethanolamine, n-C16:0), EC 3.1.1.5
   H2O + 2-Acyl-sn-glycero-3-phosphoethanolamine (n-C16:0) <=> H+ + Palmitate + Glycerophosphoethanolamine  (cytosol)
   Genes: CNBDFB_00490

71. Lysophospholipase L1 (2-acylglycerophosphoglycerol, n-C16:0) (periplasm), EC 3.1.1.5
   H2O + 1-Acyl-sn-glycero-3-phosphoglycerol hexadecanoyl <=> H+ + Palmitate + Glycerophosphoglycerol  (cytosol)
   Genes: CNBDFB_00490

72. Lysophospholipase L2 (2-acylglycerophosphoglycerol, n-C16:0), EC 3.1.1.5
   H2O + 2-Acyl-sn-glycero-3-phosphoglycerol hexadecanoyl <=> H+ + Palmitate + Glycerophosphoglycerol  (cytosol)
   Genes: CNBDFB_00490

73. Lysophospholipase L1 (2-acylglycerophosphoethanolamine, n-C16:0) (periplasm), EC 3.1.1.5
   H2O + 1-Acyl-sn-glycero-3-phosphoethanolamine hexadecanoyl <=> H+ + Palmitate + Glycerophosphoethanolamine  (cytosol)
   Genes: CNBDFB_00490

74. Lysophospholipase L2 (2-acylglycerophosphoethanolamine, n-C18:1), EC 3.1.1.5
   H2O + 2-Acyl-sn-glycero-3-phosphoethanolamine octadec-11-enoyl <=> H+ + Glycerophosphoethanolamine + octadecenoate  (cytosol)
   Genes: CNBDFB_00490

75. Lysophospholipase L2 (2-acylglycerophosphoethanolamine, n-C18:0), EC 3.1.1.5
   H2O + 2-Acyl-sn-glycero-3-phosphoethanolamine (n-C18:0) <=> H+ + Glycerophosphoethanolamine + ocdca  (cytosol)
   Genes: CNBDFB_00490

76. Lysophospholipase L1 (2-acylglycerophosphoethanolamine, n-C14:0) (periplasm), EC 3.1.1.5
   H2O + 1-Acyl-sn-glycero-3-phosphoethanolamine tetradecanoyl <=> H+ + Glycerophosphoethanolamine + Myristic acid  (cytosol)
   Genes: CNBDFB_00490

77. Lysophospholipase L1 (2-acylglycerophosphoethanolamine, n-C12:0) (periplasm), EC 3.1.1.5
   H2O + 1-Acyl-sn-glycero-3-phosphoethanolamine dodecanoyl <=> H+ + Glycerophosphoethanolamine + ddca  (cytosol)
   Genes: CNBDFB_00490

78. Lysophospholipase L1 (2-acylglycerophosphoethanolamine, n-C14:1) (periplasm), EC 3.1.1.5
   H2O + 1-Acyl-sn-glycero-3-phosphoethanolamine tetradec-7-enoyl <=> H+ + Glycerophosphoethanolamine + tetradecenoate  (cytosol)
   Genes: CNBDFB_00490

79. Lysophospholipase L2 (2-acylglycerophosphoethanolamine, n-C16:1), EC 3.1.1.5
   H2O + 2-Acyl-sn-glycero-3-phosphoethanolamine hexadec-9-enoyl <=> H+ + Glycerophosphoethanolamine + hexadecenoate  (cytosol)
   Genes: CNBDFB_00490

80. Lysophospholipase L1 (2-acylglycerophosphoglycerol, n-C16:1) (periplasm), EC 3.1.1.5
   H2O + 1-Acyl-sn-glycero-3-phosphoglycerol hexadec-9-enoyl <=> H+ + Glycerophosphoglycerol + hexadecenoate  (cytosol)
   Genes: CNBDFB_00490

81. Glycerophosphodiester phosphodiesterase (Glycerophosphoglycerol), EC 3.1.4.46
   H2O + Glycerophosphoglycerol => H+ + Glycerol-3-phosphate + Glycerol  (cytosol)
   Genes: CNBDFB_02640 or CNBDFB_09185

82. stearoyl-cardiolipin synthase
   2 Phosphatidylglycerol dioctadecanoyl <=> Glycerol + Stearoylcardiolipin (B. subtilis)  (cytosol)
   Genes: CNBDFB_08250

83. Lysophospholipase L2 (2-acylglycerophosphoglycerol, n-C12:0), EC 3.1.1.5
   H2O + 2-Acyl-sn-glycero-3-phosphoglycerol dodecanoyl <=> H+ + ddca + Glycerophosphoglycerol  (cytosol)
   Genes: CNBDFB_00490

84. Lysophospholipase L1 (2-acylglycerophosphoglycerol, n-C12:0) (periplasm), EC 3.1.1.5
   H2O + 1-Acyl-sn-glycero-3-phosphoglycerol dodecanoyl <=> H+ + ddca + Glycerophosphoglycerol  (cytosol)
   Genes: CNBDFB_00490

85. Lysophospholipase L1 (2-acylglycerophosphoglycerol, n-C18:0) (periplasm), EC 3.1.1.5
   H2O + 1-Acyl-sn-glycero-3-phosphoglycerol octadecanoyl <=> H+ + ocdca + Glycerophosphoglycerol  (cytosol)
   Genes: CNBDFB_00490

86. Lysophospholipase L2 (2-acylglycerophosphoglycerol, n-C18:0), EC 3.1.1.5
   H2O + 2-Acyl-sn-glycero-3-phosphoglycerol octadecanoyl <=> H+ + ocdca + Glycerophosphoglycerol  (cytosol)
   Genes: CNBDFB_00490

87. Lysophospholipase L1 (2-acylglycerophosphoglycerol, n-C14:1) (periplasm), EC 3.1.1.5
   H2O + 1-Acyl-sn-glycero-3-phosphoglycerol tetradec-7-enoyl <=> H+ + Glycerophosphoglycerol + tetradecenoate  (cytosol)
   Genes: CNBDFB_00490

88. Lysophospholipase L2 (2-acylglycerophosphoglycerol, n-C14:0), EC 3.1.1.5
   H2O + 2-Acyl-sn-glycero-3-phosphoglycerol tetradecanoyl <=> H+ + Glycerophosphoglycerol + Myristic acid  (cytosol)
   Genes: CNBDFB_00490

89. Lysophospholipase L2 (2-acylglycerophosphoglycerol, n-C18:1), EC 3.1.1.5
   H2O + 2-Acyl-sn-glycero-3-phosphoglycerol octadec-11-enoyl <=> H+ + Glycerophosphoglycerol + octadecenoate  (cytosol)
   Genes: CNBDFB_00490

90. Lysophospholipase L1 (2-acylglycerophosphoglycerol, n-C14:0) (periplasm), EC 3.1.1.5
   H2O + 1-Acyl-sn-glycero-3-phosphoglycerol tetradecanoyl <=> H+ + Glycerophosphoglycerol + Myristic acid  (cytosol)
   Genes: CNBDFB_00490

91. Lysophospholipase L1 (2-acylglycerophosphoglycerol, n-C18:1) (periplasm), EC 3.1.1.5
   H2O + 1-Acyl-sn-glycero-3-phosphoglycerol octadec-11-enoyl <=> H+ + Glycerophosphoglycerol + octadecenoate  (cytosol)
   Genes: CNBDFB_00490

92. Lysophospholipase L2 (2-acylglycerophosphoglycerol, n-C16:1), EC 3.1.1.5
   H2O + 2-Acyl-sn-glycero-3-phosphoglycerol hexadec-9-enoyl <=> H+ + Glycerophosphoglycerol + hexadecenoate  (cytosol)
   Genes: CNBDFB_00490

93. aminopeptidase, EC 3.4.13.18
   H2O + gly-asp-L <=> Glycine + L-Aspartate  (cytosol)
   Genes: CNBDFB_00830 or CNBDFB_02395 or CNBDFB_04445 or CNBDFB_05005 or CNBDFB_16010 or CNBDFB_16330 or CNBDFB_16330

94. Gly-Phe aminopeptidase, EC 3.4.11.2
   H2O + Gly-Phe <=> Glycine + L-Phenylalanine  (cytosol)
   Genes: CNBDFB_00830 or CNBDFB_02395 or CNBDFB_04445 or CNBDFB_05005 or CNBDFB_16010 or CNBDFB_16330 or CNBDFB_16330

95. aminopeptidase, EC 3.4.13.18
   H2O + L-alanylglycine <=> Glycine + L-Alanine  (cytosol)
   Genes: CNBDFB_00830 or CNBDFB_02395 or CNBDFB_04445 or CNBDFB_05005 or CNBDFB_16010 or CNBDFB_16330 or CNBDFB_16330

96. Gly-Try aminopeptidase, EC 3.4.11.2
   H2O + Gly-Tyr <=> Glycine + L-Tyrosine  (cytosol)
   Genes: CNBDFB_00830 or CNBDFB_02395 or CNBDFB_04445 or CNBDFB_05005 or CNBDFB_16010 or CNBDFB_16330 or CNBDFB_16330

97. aminopeptidase, EC 3.4.13.18
   H2O + Gly-Gln <=> Glycine + L-Glutamine  (cytosol)
   Genes: CNBDFB_00830 or CNBDFB_02395 or CNBDFB_04445 or CNBDFB_05005 or CNBDFB_16010 or CNBDFB_16330 or CNBDFB_16330

98. Gly-Cys aminopeptidase, EC 3.4.11.2
   H2O + Gly-Cys <=> Glycine + L-Cysteine  (cytosol)
   Genes: CNBDFB_00830 or CNBDFB_02395 or CNBDFB_04445 or CNBDFB_05005 or CNBDFB_16010 or CNBDFB_16330 or CNBDFB_16330

99. methionyl aminopeptidase
   H2O + gly-glu-L <=> L-Glutamate + Glycine  (cytosol)
   Genes: CNBDFB_00830 or CNBDFB_02395 or CNBDFB_04445 or CNBDFB_05005 or CNBDFB_16010 or CNBDFB_16330 or CNBDFB_16330

100. 10-Formyltetrahydrofolate:L-glutamate ligase (ADP-forming), EC 6.3.2.12, 6.3.2.17
   ATP + L-Glutamate + 10-Formyltetrahydrofolate => ADP + Phosphate + H+ + 10-Formyl-THF-L-glutamate  (cytosol)
   Genes: CNBDFB_14355 and CNBDFB_14355

101. methionyl aminopeptidase
   H2O + ala-L-glu-L <=> L-Glutamate + L-Alanine  (cytosol)
   Genes: CNBDFB_00830 or CNBDFB_02395 or CNBDFB_04445 or CNBDFB_05005 or CNBDFB_16010 or CNBDFB_16330 or CNBDFB_16330

102. methionyl aminopeptidase
   H2O + ala-L-Thr-L <=> L-Alanine + L-Threonine  (cytosol)
   Genes: CNBDFB_00830 or CNBDFB_02395 or CNBDFB_04445 or CNBDFB_05005 or CNBDFB_16010 or CNBDFB_16330 or CNBDFB_16330

103. aminopeptidase, EC 3.4.13.18
   H2O + Ala-Gln <=> L-Alanine + L-Glutamine  (cytosol)
   Genes: CNBDFB_05005 or CNBDFB_16010

104. aminopeptidase, EC 3.4.13.18
   H2O + ala-L-asp-L <=> L-Alanine + L-Aspartate  (cytosol)
   Genes: CNBDFB_00830 or CNBDFB_02395 or CNBDFB_04445 or CNBDFB_05005 or CNBDFB_16010 or CNBDFB_16330 or CNBDFB_16330

105. aminopeptidase, EC 3.4.13.18
   H2O + Ala-His <=> L-Alanine + L-Histidine  (cytosol)
   Genes: CNBDFB_00830 or CNBDFB_02395 or CNBDFB_04445 or CNBDFB_05005 or CNBDFB_16010 or CNBDFB_16330 or CNBDFB_16330

106. methionyl aminopeptidase
   H2O + H+ + met-L-ala-L <=> L-Alanine + L-Methionine  (cytosol)
   Genes: CNBDFB_00830 or CNBDFB_02395 or CNBDFB_04445 or CNBDFB_05005 or CNBDFB_16010 or CNBDFB_16330 or CNBDFB_16330

107. aminopeptidase, EC 3.4.13.18
   H2O + Gly-Met <=> Glycine + L-Methionine  (cytosol)
   Genes: CNBDFB_00830 or CNBDFB_02395 or CNBDFB_04445 or CNBDFB_05005 or CNBDFB_16010 or CNBDFB_16330 or CNBDFB_16330

108. Gly-Leu aminopeptidase, EC 3.4.11.2
   H2O + Gly-Leu <=> Glycine + L-Leucine  (cytosol)
   Genes: CNBDFB_00830 or CNBDFB_02395 or CNBDFB_04445 or CNBDFB_05005 or CNBDFB_16010 or CNBDFB_16330 or CNBDFB_16330

109. methionyl aminopeptidase
   H2O + gly-asn-L <=> Glycine + L-Asparagine  (cytosol)
   Genes: CNBDFB_00830 or CNBDFB_02395 or CNBDFB_04445 or CNBDFB_05005 or CNBDFB_16010 or CNBDFB_16330 or CNBDFB_16330

110. 7-mercaptoheptanoate synthase
   7-oxoheptanoic acid + NADH + H+ + L-Cysteine => 7-mercaptoheptanoic acid + NAD + L-Serine  (cytosol)

111. 1-tetradecanoyl-sn-glycerol 3-phosphate O-acyltransferase (n-C14:0), EC 2.3.1.51
   H+ + Myristoyl-ACP + 1-tetradecanoyl-sn-glycerol 3-phosphate => ACP + 1,2-ditetradecanoyl-sn-glycerol 3-phosphate  (cytosol)
   Genes: CNBDFB_00145 or CNBDFB_01595

112. CDP-diacylglycerol synthetase (n-C14:0), EC 2.7.7.41
   CTP + 1,2-ditetradecanoyl-sn-glycerol 3-phosphate => PPi + H+ + CDP-1,2-ditetradecanoylglycerol  (cytosol)
   Genes: CNBDFB_06550

113. Lactose galactohydrolase, EC 3.2.1.108, 3.2.1.23
   H2O + LACT <=> D-Glucose + Galactose  (cytosol)
   Genes: CNBDFB_11000 or CNBDFB_16720

114. Maltodextrin glucosidase (maltopentaose)
   H2O + Maltopentaose <=> D-Glucose + Maltotetraose  (cytosol)
   Genes: CNBDFB_03745

115. Maltodextrin glucosidase (maltohexaose)
   H2O + Maltohexaose <=> D-Glucose + Maltopentaose  (cytosol)
   Genes: CNBDFB_03745

116. Maltodextrin glucosidase (maltotetraose)
   H2O + Maltotetraose <=> D-Glucose + Amylotriose  (cytosol)
   Genes: CNBDFB_11805

117. Maltodextrin glucosidase (maltoheptaose)
   H2O + Maltoheptaose <=> D-Glucose + Maltohexaose  (cytosol)
   Genes: CNBDFB_11805

118. beta-glucosidase (methyl-alpha-D-glucoside), EC 3.2.1.21
   H2O + alpha-Methyl-D-glucoside <=> D-Glucose + Methanol  (cytosol)
   Genes: CNBDFB_00395

119. beta-glucosidase, EC 3.2.1.21
   H2O + beta-Methylglucoside <=> D-Glucose + Methanol  (cytosol)
   Genes: CNBDFB_00395

120. Amylomaltase (maltohexaose), EC 2.4.1.25
   Maltose + Maltohexaose <=> D-Glucose + Maltoheptaose  (cytosol)
   Genes: CNBDFB_01600 or CNBDFB_12225

121. Maltodextrin phosphorylase (maltohexaose)
   Phosphate + Maltohexaose <=> Glucose-1-phosphate + Maltopentaose  (cytosol)
   Genes: CNBDFB_06905 or CNBDFB_12220 or CNBDFB_17690

122. Maltodextrin phosphorylase (maltopentaose)
   Phosphate + Maltopentaose <=> Glucose-1-phosphate + Maltotetraose  (cytosol)
   Genes: CNBDFB_06905 or CNBDFB_12220 or CNBDFB_17690

123. 1,4-alpha-glucan-branching enzyme
   Phosphate + Glycogen <=> Glucose-1-phosphate + glycogen(n-1)  (cytosol)
   Genes: CNBDFB_06905 or CNBDFB_12220 or CNBDFB_17690

124. glycogen synthase (ADPGlc), EC 2.4.1.21
   ADPglucose + glycogen(n-1) <=> ADP + Glycogen  (cytosol)
   Genes: CNBDFB_07675

125. diacylglycerol kinase (n-C14:1), EC 2.7.1.107
   ATP + 1,2-Diacyl-sn-glycerol ditetradec-7-enoyl => ADP + 1,2-ditetradec-7-enoyl-sn-glycerol 3-phosphate  (cytosol)
   Genes: CNBDFB_02645 or CNBDFB_10565 or CNBDFB_12055 or CNBDFB_14905

126. CDP-diacylglycerol synthetase (n-C14:1), EC 2.7.7.41
   CTP + 1,2-ditetradec-7-enoyl-sn-glycerol 3-phosphate => PPi + H+ + CDP-1,2-ditetradec-7-enoylglycerol  (cytosol)
   Genes: CNBDFB_06550

127. anteisoheptadecanoyl-Diacylglycerol kinase, EC 2.7.1.107
   ATP + 1,2-Dianteisoheptadecanoyl-sn-glycerol <=> ADP + 1,2-dianteisoheptadecanoyl-sn-glycerol 3-phosphate  (cytosol)
   Genes: CNBDFB_02645 or CNBDFB_10565 or CNBDFB_12055 or CNBDFB_14905

128. anteisoheptadecanoyl-phosphatidate cytidylyltransferase, EC 2.7.7.41
   CTP + 1,2-dianteisoheptadecanoyl-sn-glycerol 3-phosphate => PPi + H+ + CDP-1,2-dianteisoheptadecanoylglycerol  (cytosol)
   Genes: CNBDFB_06550

129. 13-methyl-3-oxo-tetra-decanoyl-ACP:NADP+ oxidoreductase, EC 1.1.1.0
   NADPH + H+ + 13-methyl-3-oxo-tetra-decanoyl-ACP <=> NADP + 13-methyl-3-hydroxy-tetra-decanoyl-ACP  (cytosol)
   Genes: CNBDFB_03040 or CNBDFB_14470

130. ATP:L-selenomethione S-adenosyltransferase, EC 2.5.1.6
   H2O + ATP + Selenomethionine => Phosphate + PPi + H+ + Se-Adenosylselenomethionine  (cytosol)
   Genes: CNBDFB_16585

131. 8-methyl-3-oxo-nonanoyl-ACP:NADP+ oxidoreductase, EC 1.1.1.0
   NADPH + H+ + 8-methyl-3-oxo-nonanoyl-ACP <=> NADP + 8-methyl-3-hydroxy-nonanoyl-ACP  (cytosol)
   Genes: CNBDFB_03040 or CNBDFB_14470

132. NAD kinase (dTTP), EC 2.7.1.23
   NAD + TTP => NADP + H+ + dTDP  (cytosol)
   Genes: CNBDFB_07650

133. methionyl aminopeptidase
   H2O + gly-pro-L => Glycine + L-Proline  (cytosol)
   Genes: CNBDFB_00830 or CNBDFB_02395 or CNBDFB_04445 or CNBDFB_05005 or CNBDFB_16010 or CNBDFB_16330 or CNBDFB_16330

134. lactate oxidation, EC 1.1.2.3
   L-Lactate + Ubiquinone-8 => Pyruvate + Ubiquinol-8  (cytosol)
   Genes: CNBDFB_04755 or CNBDFB_04755

135. UTP:pyruvate 2-O-phosphotransferase, EC 2.7.1.40
   Pyruvate + UTP => UDP + Phosphoenolpyruvate + H+  (cytosol)
   Genes: CNBDFB_07895 or CNBDFB_13335

136. CTP:pyruvate 2-O-phosphotransferase, EC 2.7.1.40
   Pyruvate + CTP => Phosphoenolpyruvate + H+ + CDP  (cytosol)
   Genes: CNBDFB_07895 or CNBDFB_13335

137. isopentadecanoyl-Diacylglycerol kinase, EC 2.7.1.107
   ATP + 1,2-Diisopentadecanoyl-sn-glycerol <=> ADP + 1,2-diisopentadecanoyl-sn-glycerol 3-phosphate  (cytosol)
   Genes: CNBDFB_02645 or CNBDFB_10565 or CNBDFB_12055 or CNBDFB_14905